One subsystem of filtered-Reactions.tbl (DriesClose/Validation-PaRMMoSaHN), a genome-scale metabolic model of an organism or community that the file does not name: 6 reactions and 7 genes.

1. ATP:L-aspartate 4-phosphotransferase, EC 2.7.2.4
   ATP + L-Aspartate <=> ADP + 4-Phospho-L-aspartate  (cytosol)
   Genes: BPNJPA_10380
   KEGG R00480; MetaNetX MNXR96085

2. L-Aspartate-4-semialdehyde:NADP+ oxidoreductase (phosphorylating), EC 1.2.1.11
   Phosphate + NADP + L-Aspartate4-semialdehyde <=> H+ + NADPH + 4-Phospho-L-aspartate  (cytosol)
   Genes: BPNJPA_05035
   KEGG R02291; MetaNetX MNXR96039

3. L-Aspartate-4-semialdehyde hydro-lyase (adding pyruvate and cyclizing), EC 4.3.3.7, 4.2.1.52
   Pyruvate + L-Aspartate4-semialdehyde => H+ + H2O + (2S,4S)-4-Hydroxy-2,3,4,5-tetrahydrodipicolinate  (cytosol)
   Genes: BPNJPA_10430

4. 2,3,4,5-Tetrahydrodipicolinate:NAD+ oxidoreductase, EC 1.17.1.8, 1.3.1.26
   H+ + NADH + (2S,4S)-4-Hydroxy-2,3,4,5-tetrahydrodipicolinate => H2O + NAD + tetrahydrodipicolinate  (cytosol)
   Genes: BPNJPA_10425

5. 2,3,4,5-Tetrahydrodipicolinate:NADP+ oxidoreductase, EC 1.17.1.8, 1.3.1.26
   H+ + NADPH + (2S,4S)-4-Hydroxy-2,3,4,5-tetrahydrodipicolinate => H2O + NADP + tetrahydrodipicolinate  (cytosol)
   Genes: BPNJPA_10425

6. LL-2,6-Diaminoheptanedioate 2-epimerase, EC 5.1.1.7
   LL-2,6-Diaminopimelate <=> meso-2,6-Diaminopimelate  (cytosol)
   Genes: BPNJPA_10590 or BPNJPA_12085 or BPNJPA_13435
   KEGG R02735; MetaNetX MNXR97143

Genes: BPNJPA_10380, BPNJPA_05035, BPNJPA_10430, BPNJPA_10590, BPNJPA_12085, BPNJPA_13435, BPNJPA_10425

Subsystem: L-lysine biosynthesis II